Organism: Rattus norvegicus
Category: Metabolic

Description
A triglyceride (TG, triacylglycerol, TAG, or triacylglyceride) is an ester derived from glycerol and three fatty acids. Triglycerides are the main constituents of body fat in humans and other animals, as well as vegetable fat. They are also present in the blood to enable the bidirectional transference of adipose fat and blood glucose from the liver, and are a major component of human skin oils (Wikipedia). De novo biosynthesis of triglycerides is also known as the phosphatidic acid pathway, and it is mainly associated with the liver and adipose tissue. All membrane-localized enzymes are coloured dark green in the image. First, dihydroxyacetone phosphate (or glycerone phosphate) from glycolysis is used by the cytosolic enzyme glycerol-3-phosphate dehydrogenase [NAD(+)] to synthesize sn-glycerol 3-phosphate. Second, the mitochondrial outer membrane enzyme glycerol-3-phosphate acyltransferase esterifies an acyl-group to the sn-1 position of sn-glycerol 3-phosphate to form 1-acyl-sn-glycerol 3-phosphate (lysophosphatidic acid or LPA). The next three steps are localized to the endoplasmic reticulum membrane. The enzyme 1-acyl-sn-glycerol-3-phosphate acyltransferase converts LPA into phosphatidic acid (1,2-diacyl-sn-glycerol 3-phosphate) by esterifying an acyl-group to the sn-2 position of the glycerol backbone. Next, magnesium-dependent phosphatidate phosphatase catalyzes the conversion of phosphatidic acid into diacylglycerol. Last, the enzyme diacylglycerol O-acyltransferase synthesizes triacylglycerol from diacylglycerol and a fatty acyl-CoA.

Reactions
1. NADH + Dihydroxyacetone phosphate + Hydrogen Ion => NAD + Glycerol 3-phosphate; enzyme: Glycerol-3-phosphate dehydrogenase [NAD(+)], cytoplasmic (Gpd1l)
2. Decanoyl-CoA + Glycerol 3-phosphate => Coenzyme A + LPA(10:0/0:0); enzyme: Glycerol-3-phosphate acyltransferase 2, mitochondrial (Gpat2)
3. Transport: LPA(10:0/0:0) [Mitochondrial Outer Membrane] => LPA(10:0/0:0) [Endoplasmic Reticulum Membrane]
4. LPA(10:0/0:0) + Octanoyl-CoA => Coenzyme A + PA(10:0/8:0); enzyme: 1-acylglycerol-3-phosphate O-acyltransferase 1
5. Water + PA(10:0/8:0) => DG(10:0/8:0/0:0) + Phosphate; enzyme: Lipin 2
6. Isooctadecanoyl-CoA + DG(10:0/8:0/0:0) => Coenzyme A + TG(10:0/8:0/i-18:0); enzyme: Diacylglycerol O-acyltransferase (Dgat1)

Linked pathways
Glycolysis via Dihydroxyacetone phosphate

Proteins
Glycerol-3-phosphate dehydrogenase [NAD(+)] (Gpd1l, D3ZAP9); Glycerol-3-phosphate acyltransferase 2, mitochondrial (Gpat2, D3ZI76); 1-acylglycerol-3-phosphate O-acyltransferase 1; Lipin 2; Diacylglycerol O-acyltransferase 1 (Dgat1, Q9ERM3)

Metabolites
Coenzyme A; DG(10:0/8:0/0:0); Decanoyl-CoA; Dihydroxyacetone phosphate; Glycerol 3-phosphate; Hydrogen Ion; Isooctadecanoyl-CoA; LPA(10:0/0:0); NAD; NADH; Octanoyl-CoA; PA(10:0/8:0); Phosphate; TG(10:0/8:0/i-18:0); Water

Pathway: De Novo Triacylglycerol Biosynthesis TG(10:0/8:0/i-18:0) (SMP0105059, PW106100)